Folate metabolism in Bacteroides fragilis 3 1 12
Subsystem of AGORA2 Bacteroides fragilis 3 1 12, a genome-scale metabolic model of Bacteroides fragilis 3 1 12, version 2.01. It holds 30 reactions and 28 genes.

reaction | equation | compartment | EC | gene rule | PMID
ADCS: 4-amino-4-deoxychorismate synthase | chorismate + L-glutamine → 4-amino-4-deoxychorismate + L-glutamate | cytosol | 2.6.1.85 | 457424.5.1255_22.peg or 457424.5.1631_21.peg | -
ADCL: 4-aminobenzoate synthase | 4-amino-4-deoxychorismate → 4-Aminobenzoate + H+ + Pyruvate | cytosol | 4.1.3.38 | 457424.5.1256.peg | -
DHPS: dihydropteroate synthase | 2-Amino-4-hydroxy-6-hydroxymethyl-7,8-dihydropteridine + 4-Aminobenzoate → Dihydropteroate + H2O | cytosol | 2.5.1.15 | 457424.5.peg.2517 | -
DHFS: dihydrofolate synthase | ATP + Dihydropteroate + L-glutamate → ADP + 7,8-Dihydrofolate + H+ + phosphate | cytosol | 6.3.2.12 | 457424.5.2991_11_19.peg | -
DHFOR2: dihydrofolate reductase | 7,8-Dihydrofolate + NADP+ ⇌ Folate + NADPH | cytosol | 1.5.1.3 | 457424.5.peg.1044 or 457424.5.peg.3511 | -
DHFR: Dihydrofolate Reductase | 7,8-Dihydrofolate + H+ + NADPH ⇌ NADP+ + 5,6,7,8-Tetrahydrofolate | cytosol | 1.5.1.3 | 457424.5.1044_12.peg or 457424.5.3511_12.peg | -
FPGS: Folylpolyglutamate Synthetase | ATP + 4 L-glutamate + 5,6,7,8-Tetrahydrofolate → pentaglutamyl folate (THF) + ADP + 3 H2O + H+ + phosphate | cytosol | 6.3.2.17 | 457424.5.peg.2991 | -
FPGS_tm: TetrahydrofolateL-glutamate gamma-ligase (ADP-forming) | ATP + L-glutamate + 5,6,7,8-Tetrahydrofolate → ADP + H+ + phosphate + Tetrahydrofolyl-[Glu](2) | cytosol | 6.3.2.17 | 457424.5.2991_11_19.peg | -
FTHFL: Formate-Tetrahydrofolate Ligase | ATP + Formate + 5,6,7,8-Tetrahydrofolate → 10-Formyltetrahydrofolate + ADP + phosphate | cytosol | 6.3.2.17 | 457424.5.peg.1223 | -
FPGS7: Folylpolyglutamate Synthetase (10Fthf) | 10-Formyltetrahydrofolate + ATP + 4 L-glutamate → 10-formyltetrahydrofolate-[Glu](5) + ADP + 3 H2O + H+ + phosphate | cytosol | 6.3.2.17 | 457424.5.peg.2991 | -
MTHFC: Methenyltetrahydrofolate Cyclohydrolase | H2O + 5,10-Methenyltetrahydrofolate ⇌ 10-Formyltetrahydrofolate + H+ | cytosol | 3.5.4.9 | 457424.5.peg.1223 or 457424.5.peg.3214 | -
GLUFORT: Glutamate formiminotransferase (EC 2.1.2.5) @ Glutamate formyltransferase | 5-Formiminotetrahydrofolate + L-glutamate ⇌ N-Formimidoyl-L-glutamate + H+ + 5,6,7,8-Tetrahydrofolate | cytosol | 2.1.2.5 | 457424.5.peg.4245 | -
DHPS2: dihydropteroate synthase | 4-Aminobenzoate + 6-hydroxymethyl-dihydropterin pyrophosphate → Dihydropteroate + Diphosphate | cytosol | 2.5.1.15 | 457424.5.peg.2517 | -
FOLD3: dihydropteroate synthase | 2-Amino-4-hydroxy-6-hydroxymethyl-7,8-dihydropteridine diphosphate + 4-Aminobenzoate → Dihydropteroate + Diphosphate | cytosol | 2.5.1.15 | 457424.5.2517.peg | -
AKP1: alkaline phosphatase (Dihydroneopterin) | 7,8-dihydroneopterin 3-triphosphate(4-) + 3 H2O → Dihydroneopterin + 2 H+ + 3 phosphate | cytosol | 3.1.3.1 | 457424.5.peg.1959 or 457424.5.peg.2492 | -
DHNPA: dihydroneopterin aldolase | Dihydroneopterin → 2-Amino-4-hydroxy-6-hydroxymethyl-7,8-dihydropteridine + glycolaldehyde | cytosol | 4.1.2.25 | 457424.5.3611_7.peg or 457424.5.3813_8.peg | -
HPPK: 2-amino-4-hydroxy-6-hydroxymethyldihydropteridine diphosphokinase | 2-Amino-4-hydroxy-6-hydroxymethyl-7,8-dihydropteridine + ATP → 2-Amino-4-hydroxy-6-hydroxymethyl-7,8-dihydropteridine diphosphate + AMP + H+ | cytosol | 2.7.6.3 | 457424.5.1245.peg or 457424.5.2866.peg | -
DHNPA2: dihydroneopterin aldolase | Dihydroneopterin → 6-hydroxymethyl dihydropterin + glycolaldehyde | cytosol | 4.1.2.25 | 457424.5.peg.3611 | -
HPPK2: 6-hydroxymethyl-dihydropterin pyrophosphokinase | 6-hydroxymethyl dihydropterin + ATP → 6-hydroxymethyl-dihydropterin pyrophosphate + AMP + H+ | cytosol | 2.7.6.3 | 457424.5.peg.1245 or 457424.5.peg.2866 | -
DAPMDH: Meso-diaminopimelate D-dehydrogenase | meso-2,6-Diaminoheptanedioate + H2O + NADP+ ⇌ H+ + L-2-Amino-6-oxopimelate + NADPH + Ammonium | cytosol | 1.4.1.16 | 457424.5.3025.peg | -
DNTPPA: Dihydroneopterin triphosphate pyrophosphatase | 7,8-dihydroneopterin 3-triphosphate(4-) + H2O → Dihydroneopterin monophosphate + H+ + Diphosphate | cytosol | 3.6.1.- | - | -
DNMPPA: Dihydroneopterin monophosphate dephosphorylase | Dihydroneopterin monophosphate + H2O → Dihydroneopterin + phosphate | cytosol | 3.6.1.- | - | -
FORTHFC: Formiminotetrahydrofolate Cyclodeaminase (Ec 4.3.1.4) | 5-Formiminotetrahydrofolate + 2 H+ ⇌ 5,10-Methenyltetrahydrofolate + Ammonium | cytosol | 3.2.1.18 | 457424.5.peg.4247 | -
MTHFD: Methylenetetrahydrofolate Dehydrogenase (NADP) | 5,10-Methylenetetrahydrofolate + NADP+ ⇌ 5,10-Methenyltetrahydrofolate + NADPH | cytosol | 1.5.1.5 | 457424.5.peg.3214 | -
FTHFCL: 5-Formethyltetrahydrofolate Cyclo-Ligase | 5-formyltetrahydrofolate(2-) + ATP → ADP + 5,10-Methenyltetrahydrofolate + phosphate | cytosol | 6.3.3.2 | 457424.5.peg.1857 | -
METFR: methylenetetrahydrofolate reductase NADPH2 | 5-Methyltetrahydrofolate + NADP+ ⇌ 2 H+ + 5,10-Methylenetetrahydrofolate + NADPH | cytosol | 1.5.1.20 | 457424.5.peg.4659 | -
r0120: GTP 7, 8-8, 9-Dihydrolase | GTP + H2O → Formamidopyrimidine nucleoside triphosphate | cytosol | 3.5.4.16 | 457424.5.peg.3709 | -
r0775: Formamidopyrimidine Nucleoside Triphosphate 7, 8-8, 9-Dihydrolase | Formamidopyrimidine nucleoside triphosphate + H2O → 2,5-Diaminopyrimidine nucleoside triphosphate + Formate + H+ | cytosol | 3.5.4.16 | 457424.5.peg.3709 | -
r0777: GTP 7, 8-8, 9-Dihydrolase | 2,5-Diaminopyrimidine nucleoside triphosphate → 2,5-Diamino-6-(5-triphosphoryl-3,4-trihydroxy-2-oxopentyl)- amino-4-oxopyrimidine | cytosol | 3.5.4.16 | 457424.5.peg.3709 | -
r0708: 2-Amino-4-Hydroxy-6- (Erythro-1, 2, 3-Trihydroxypropyl) Dihydropteridine Triphosphate 7, 8-8, 9-Dihydrolase | 7,8-dihydroneopterin 3-triphosphate(4-) + H2O → 2,5-Diamino-6-(5-triphosphoryl-3,4-trihydroxy-2-oxopentyl)- amino-4-oxopyrimidine | cytosol | 3.5.4.16 | 457424.5.peg.3709 | -